Cholesterol metabolism in Bacillus mycoides CER057
Subsystem of AGORA2 Bacillus mycoides CER057, a genome-scale metabolic model of Bacillus mycoides CER057, version 2.01. It holds 5 reactions and 9 genes.

1. Dimethylallyltranstransferase, EC 2.5.1.1
   Dimethylallyl diphosphate + Isopentenyl diphosphate → Geranyl diphosphate + Diphosphate  (cytosol)
   Genes: unknown genes and IEW_RS19795 and unknown gene
   Rhea 22411; KEGG R01658; MetaNetX MNXR97512

2. Geranyltranstransferase, EC 2.5.1.10
   Geranyl diphosphate + Isopentenyl diphosphate → Farnesyl diphosphate + Diphosphate  (cytosol)
   Genes: (unknown gene and IEW_RS19795 and unknown genes or IEW_RS19795
   Rhea 19364; KEGG R02003; MetaNetX MNXR99634

3. Farnesyltranstransferase, EC 2.5.1.29
   Farnesyl diphosphate + Isopentenyl diphosphate → 2-trans,6-trans,10-trans-geranylgeranyl diphosphate(3-) + Diphosphate  (cytosol)
   Genes: (IEW_RS06885 or WP_002011823.1) or IEW_RS06875
   MetaNetX MNXR55435

4. Farnesyltranstransferase (Trans, Trans, Cis-Geranylgeranyl Diphosphate-Generating), EC 2.5.1.-
   Farnesyl diphosphate + Isopentenyl diphosphate → Diphosphate + trans,trans,cis-Geranylgeranyl diphosphate  (cytosol)
   Genes: IEW_RS17990
   MetaNetX MNXR99666

5. Squalene epoxidase (nad[c])
   H+ + NADH + O2 + squalene → (S)-2,3-epoxysqualene + H2O + NAD+  (cytosol)
   Genes: WP_001052029.1 or WP_002129690.1 or WP_002068665.1 or WP_002126378.1
   MetaNetX MNXR4898